Alanine, aspartate and glutamate metabolism in an organism or community that the file does not name
Subsystem of allComparisonData (diCenzo-GC/Tn-Core), a genome-scale metabolic model of an organism or community that the file does not name. It holds 9 reactions and 11 genes.
The model file names no subsystems; reactions are grouped by the subsystem or pathway that their identifiers have in BiGG, VMH, KEGG or MetaCyc, so a group may be only a fragment of its pathway.

- H2O + O2 + L-Aspartate → H2O2 + Oxaloacetate + NH3 in the cytosol. L-Aspartic acid:oxygen oxidoreductase (deaminating) (EC 1.4.3.16, 1.4.3.2), encoded by smc02599. PROTEIN_ASSOCIATION:nadB;KEGG_RID:R00357;PROTEIN_CLASS:1.4.3.16
- L-Aspartate + 2-Oxoglutarate ⇌ Oxaloacetate + L-Glutamate in the cytosol. L-Aspartate:2-oxoglutarate aminotransferase (EC 2.6.1.1), encoded by smc01578 or smc00294. PROTEIN_ASSOCIATION:(smc04326 or aatA or smc00294 or tatA or smc02262 or smb20039 or smc01969 or aatB);KEGG_RID:R00355;PROTEIN_CLASS:2.6.1.1
- ATP + L-Glutamate + NH3 → H+ + ADP + Phosphate + L-Glutamine in the cytosol. L-Glutamate:ammonia ligase (ADP-forming) (EC 6.3.1.2), encoded by smb20745. PROTEIN_ASSOCIATION:(glnA or glnII or smc00762 or smc01594 or smc02352);KEGG_RID:R00253;PROTEIN_CLASS:6.3.1.2
- D-fructose-6-phosphate + L-Glutamine ⇌ L-Glutamate + D-Glucosamine phosphate in the cytosol. L-Glutamine:D-fructose-6-phosphate aminotransferase (hexose (EC 2.6.1.16), encoded by smc00231. PROTEIN_ASSOCIATION:(nodM or glmS);KEGG_RID:R00768;PROTEIN_CLASS:2.6.1.16
- NADP + 2 L-Glutamate ⇌ H+ + NADPH + L-Glutamine + 2-Oxoglutarate in the cytosol. L-Glutamate:NADP+ oxidoreductase (transaminating) (EC 1.4.1.13), encoded by (smc04026) and smc04028. PROTEIN_ASSOCIATION:((gltD or smc01814) and gltB);KEGG_RID:R00114;PROTEIN_CLASS:1.4.1.13
- ATP + H2O + L-Aspartate + L-Glutamine → PPi + L-Glutamate + AMP + L-Asparagine in the cytosol. L-aspartate:L-glutamine amido-ligase (AMP-forming) (EC 6.3.5.4), encoded by smb20652. PROTEIN_ASSOCIATION:asnB;KEGG_RID:R00578;PROTEIN_CLASS:6.3.5.4
- ATP + L-Aspartate + Citrulline ⇌ L-Argininosuccinate + PPi + AMP in the cytosol. L-Citrulline:L-aspartate ligase (AMP-forming) (EC 6.3.4.5), encoded by smc03826. PROTEIN_ASSOCIATION:argG;KEGG_RID:R01954;PROTEIN_CLASS:6.3.4.5
- L-Argininosuccinate ⇌ Fumarate + L-Arginine in the cytosol. N-(L-Argininosuccinate) arginie-lyase (EC 4.3.2.1), encoded by smc00725. PROTEIN_ASSOCIATION:(argH1 or argH2);KEGG_RID:R01086;PROTEIN_CLASS:4.3.2.1
- L-Alanine + Glyoxalate ⇌ Glycine + Pyruvate in the cytosol. L-Alanine:glyoxylate aminotransferase (EC 2.6.1.44), encoded by sma1495 and sma1495. PROTEIN_ASSOCIATION:(sma1495 and sma1495);KEGG_RID:R00369;PROTEIN_CLASS:2.6.1.44